Cardiolipin Biosynthesis CL(8:0/10:0/a-13:0/15:0) (SMP0226496)

Organism: Homo sapiens
Category: Metabolite Pathway / Metabolic

Reactions among these elements:
1. Dihydroxyacetone phosphate + NADH => Glycerol 3-phosphate + NAD; catalyst: Glycerol-3-phosphate dehydrogenase [NAD(+)], cytoplasmic (GPD1)
2. Octanoyl-CoA + Glycerol 3-phosphate => Coenzyme A + LysoPA(8:0/0:0); catalyst: Glycerol-3-phosphate acyltransferase (GPAM)

Proteins:
Glycerol-3-phosphate dehydrogenase [NAD(+)], cytoplasmic (GPD1, P21695); 1-Acyl-sn-glycerol-3-phosphate acyltransferase epsilon (AGPAT5, Q9NUQ2); Phosphatidate cytidylyltransferase 2 (CDS2, O95674); CDP-diacylglycerol--glycerol-3-phosphate 3-phosphatidyltransferase, mitochondrial (PGS1, Q32NB8); Phosphatidylglycerophosphatase and protein-tyrosine phosphatase 1 (PTPMT1, Q8WUK0); Cardiolipin synthase (CRLS1, Q9UJA2); Glycerol-3-phosphate acyltransferase

Genes in the diagram:
GPAM

Metabolites:
Coenzyme A; Cytidine monophosphate; Cytidine triphosphate; Decanoyl-CoA; Dihydroxyacetone phosphate; Glycerol 3-phosphate; Hydrogen Ion; LysoPA(8:0/0:0); NAD; NADH; Octanoyl-CoA; PA(8:0/10:0); PG(16:0/16:0); Phosphate; Pyrophosphate; Water

Description:
Cardiolipin (CL) is an important component of the inner mitochondrial membrane where it constitutes about 20% of the total lipid composition. It is essential for the optimal function of numerous enzymes that are involved in mitochondrial energy metabolism (Wikipedia). Cardiolipin biosynthesis occurs mainly in the mitochondria, but there also exists an alternative synthesis route for CDP-diacylglycerol that takes place in the endoplasmic reticulum. This second route may supplement this pathway. All membrane-localized enzymes are coloured dark green in the image. First, dihydroxyacetone phosphate (or glycerone phosphate) from glycolysis is used by the cytosolic enzyme glycerol-3-phosphate dehydrogenase [NAD(+)] to synthesize sn-glycerol 3-phosphate. Second, the mitochondrial outer membrane enzyme glycerol-3-phosphate acyltransferase esterifies an acyl-group to the sn-1 position of sn-glycerol 3-phosphate to form 1-acyl-sn-glycerol 3-phosphate (lysophosphatidic acid or LPA). Third, the enzyme 1-acyl-sn-glycerol-3-phosphate acyltransferase converts LPA into phosphatidic acid (PA or 1,2-diacyl-sn-glycerol 3-phosphate) by esterifying an acyl-group to the sn-2 position of the glycerol backbone. PA is then transferred to the inner mitochondrial membrane to continue cardiolipin synthesis. Fourth, magnesium-dependent phosphatidate cytidylyltransferase catalyzes the conversion of PA into CDP-diacylglycerol. Fifth, CDP-diacylglycerol--glycerol-3-phosphate 3-phosphatidyltransferase synthesizes phosphatidylglycerophosphate (PGP). Sixth, phosphatidylglycerophosphatase and protein-tyrosine phosphatase dephosphorylates PGP to form phosphatidylglycerol (PG). Last, cardiolipin synthase catalyzes the synthesis of cardiolipin by transferring a phosphatidyl group from a second CDP-diacylglycerol to PG. It requires a divalent metal cation cofactor.

References:
PMID 16678169, PMID 21173190, PMID 22409430, PMID 18238778, PMID 16460752, PMID 24549054, PMID 7772607, PMID 14702039, PMID 17974005